N-glycan metabolism in an organism or community that the file does not name
Subsystem of Mergem of Mus musculus translated to metanetx (mergem v1.1.0) (natJimenez/eukaryo_methods), a genome-scale metabolic model of an organism or community that the file does not name. It holds 5 reactions and 6 genes.
The model file names no subsystems; reactions are grouped by the subsystem or pathway that their identifiers have in BiGG, VMH, KEGG or MetaCyc, so a group may be only a fragment of its pathway.

1. (2E, 6E)-Farnesyl Diphosphate Synthase (MNXR103887)
   Diphosphate + Trans,Trans,Cis-Geranylgeranyl Diphosphate <=> Dimethylallyl Diphosphate + Farnesyl Diphosphate  (cytoplasm)
   Genes: (100767405) or (100754883)

2. Dolichyl-Diphosphate Phosphohydrolase (MNXR142793)
   0.1 Dolichol Diphosphate, Human Liver Homolog + H2O => 0.1 Dolichyl Phosphate + H+ + Orthophosphate  (cytoplasm)
   Genes: 100761712

3. UDPglucose:Dolichyl-Phosphate Beta-D-Glucosyltransferase (MNXR143424~)
   0.1 Dolichyl Phosphate + Uridine-5'-Diphosphate-Glucose => 0.1 Dolichyl Beta-D-Glucosyl Phosphate, Human Liver Homolog + Uridine Diphosphate  (endoplasmic_reticulum)
   Genes: 100769679

4. HMR 7328 (MNXR158849)
   ((N-Acetyl-D-Glucosaminyl)5-(Alpha-D-Mannosyl)2-Beta-D-Mannosyl-Diacetylchitobiosyl)-L-Asparagine (Protein) + Uridine-5'-Diphosphate-N-Acetyl-Alpha-D-Glucosamine => (GlcNAc)6 (Man)3 (Asn)1 + H+ + Uridine Diphosphate  (Golgi)
   Genes: 100760162

5. Alpha-1, 6-Mannosyl-Glycoprotein 4-Beta-N-Acetylglucosaminyltransferase (MNXR158850)
   (GlcNAc)6 (Man)3 (Asn)1 + Uridine-5'-Diphosphate-N-Acetyl-Alpha-D-Glucosamine => (GlcNAc)7 (Man)3 (Asn)1 + H+ + Uridine Diphosphate  (Golgi)
   Genes: 100760589

Genes: 100767405, 100754883, 100761712, 100769679, 100760162, 100760589